A KEGG organism pathway
Organism: Bacteroides thetaiotaomicron 7330 (Prokaryotes > Bacteria > Bacteroidota > Bacteroides)
The steps and any description are KEGG's general ones. This genome's genes are matched to them by orthology.

Reaction sequence 1:
1) 3-Phospho-D-glycerate <=> 3-Phosphonooxypyruvate. 3-Phospho-D-glycerate + NAD+ <=> 3-Phosphonooxypyruvate + NADH + H+ (R01513, EC 1.1.1.95). Catalysed by D-3-phosphoglycerate dehydrogenase / 2-oxoglutarate reductase: serA (Btheta7330_02722).
2) 3-Phosphonooxypyruvate <=> O-Phospho-L-serine. O-Phospho-L-serine + 2-Oxoglutarate <=> 3-Phosphonooxypyruvate + L-Glutamate (R04173, EC 2.6.1.52). Catalysed by phosphoserine aminotransferase: serC (Btheta7330_02723).
3) O-Phospho-L-serine => L-Serine. O-Phospho-L-serine + H2O <=> L-Serine + Orthophosphate (R00582, EC 3.1.3.3). Catalysed by phosphoserine phosphatase: serB (Btheta7330_02457).

Reaction sequence 2:
1) Glycine + Lipoylprotein <=> [Protein]-S8-aminomethyldihydrolipoyllysine + CO2 (R03425, EC 1.4.4.2). Catalysed by glycine cleavage system P protein (glycine dehydrogenase): gcvP (Btheta7330_02717).
2) [Protein]-S8-aminomethyldihydrolipoyllysine + Tetrahydrofolate <=> Dihydrolipoylprotein + 5,10-Methylenetetrahydrofolate + Ammonia (R04125, EC 2.1.2.10). Catalysed by glycine cleavage system T protein (aminomethyltransferase): gcvT (Btheta7330_03394).
3) Dihydrolipoylprotein => Lipoylprotein. Dihydrolipoylprotein + NAD+ <=> Lipoylprotein + NADH + H+ (R03815, EC 1.8.1.4). Catalysed by dihydrolipoyl dehydrogenase: lpd (Btheta7330_03068), pdhD (Btheta7330_05120).
4) From the substrate of step 2: Glycine + Tetrahydrofolate => Ammonia + 5,10-Methylenetetrahydrofolate. Glycine + Tetrahydrofolate + NAD+ <=> 5,10-Methylenetetrahydrofolate + Ammonia + CO2 + NADH + H+ (R01221, EC 1.4.1.27). Catalysed by glycine cleavage system P protein (glycine dehydrogenase): gcvP; dihydrolipoyl dehydrogenase: lpd, pdhD; glycine cleavage system T protein (aminomethyltransferase): gcvT; glycine cleavage system H protein: gcvH (Btheta7330_04378).

Reaction sequence 3 (genes listed for only part of it):
1) L-Aspartate => 4-Phospho-L-aspartate. ATP + L-Aspartate <=> ADP + 4-Phospho-L-aspartate (R00480, EC 2.7.2.4). Catalysed by aspartate kinase: lysC_1 (Btheta7330_01111), lysC_2 (Btheta7330_01846); bifunctional aspartokinase / homoserine dehydrogenase 1: thrA (Btheta7330_00688).
2) 4-Phospho-L-aspartate => L-Aspartate 4-semialdehyde. L-Aspartate 4-semialdehyde + Orthophosphate + NADP+ <=> 4-Phospho-L-aspartate + NADPH + H+ (R02291, EC 1.2.1.11). Catalysed by aspartate-semialdehyde dehydrogenase: asd (Btheta7330_04651).
3) L-Aspartate 4-semialdehyde <=> L-Homoserine. L-Homoserine + NAD+ <=> L-Aspartate 4-semialdehyde + NADH + H+ (R01773, EC 1.1.1.3). Catalysed by bifunctional aspartokinase / homoserine dehydrogenase 1: thrA. Alternatively: L-Homoserine + NADP+ <=> L-Aspartate 4-semialdehyde + NADPH + H+ (R01775, EC 1.1.1.3). Catalysed by bifunctional aspartokinase / homoserine dehydrogenase 1: thrA.
4) L-Homoserine => O-Phospho-L-homoserine. Reaction R01771. No gene is listed for this step.
5) O-Phospho-L-homoserine => L-Threonine. O-Phospho-L-homoserine + H2O <=> L-Threonine + Orthophosphate (R01466, EC 4.2.3.1). Catalysed by threonine synthase: thrC (Btheta7330_00690).

Further reactions:
- Glycine <=> L-Serine. 5,10-Methylenetetrahydrofolate + Glycine + H2O <=> Tetrahydrofolate + L-Serine (R00945, EC 2.1.2.1). Catalysed by glycine hydroxymethyltransferase: glyA (Btheta7330_02358).
- L-Serine => Pyruvate. L-Serine <=> Pyruvate + Ammonia (R00220, EC 4.3.1.17). Catalysed by L-serine dehydratase: tdcG (Btheta7330_03318).
- L-Threonine <=> Glycine. L-Threonine <=> Glycine + Acetaldehyde (R00751, EC 4.1.2.48). Catalysed by threonine aldolase: ltaE (Btheta7330_01196).
- Glycine <=> L-2-Amino-3-oxobutanoic acid. Acetyl-CoA + Glycine <=> CoA + L-2-Amino-3-oxobutanoic acid (R00371, EC 2.3.1.29). Catalysed by glycine C-acetyltransferase: kbl (Btheta7330_01850).
- Glycine <=> L-Allothreonine. L-Allothreonine <=> Glycine + Acetaldehyde (R06171, EC 4.1.2.48). Catalysed by threonine aldolase: ltaE.
- L-Allothreonine => L-2-Amino-3-oxobutanoic acid. L-Allothreonine + NADP+ <=> L-2-Amino-3-oxobutanoic acid + NADPH + H+ (R10851, EC 1.1.1.381). Catalysed by 3-hydroxy acid dehydrogenase / malonic semialdehyde reductase: ydfG (Btheta7330_02969).
- L-Serine => Phosphatidylserine. CDP-diacylglycerol + L-Serine <=> CMP + Phosphatidylserine (R01800, EC 2.7.8.8). Catalysed by CDP-diacylglycerol---serine O-phosphatidyltransferase: pgsA (Btheta7330_00810).
- L-Serine => L-Tryptophan. L-Serine + Indoleglycerol phosphate <=> L-Tryptophan + D-Glyceraldehyde 3-phosphate + H2O (R02722, EC 4.2.1.20). Catalysed by tryptophan synthase alpha chain: trpA (Btheta7330_02025); tryptophan synthase beta chain: trpB_1 (Btheta7330_02031); tryptophan synthase beta chain: trpB_2 (Btheta7330_03328).
- D-Glycerate <=> Hydroxypyruvate. D-Glycerate + NAD+ <=> Hydroxypyruvate + NADH + H+ (R01388, EC 1.1.1.29). Catalysed by glycerate dehydrogenase: hprA (Btheta7330_02838).
- D-Glycerate => 2-Phospho-D-glycerate. D-Glycerate + ATP <=> 2-Phospho-D-glycerate + ADP (R08572, EC 2.7.1.165). Catalysed by glycerate 2-kinase: garK (Btheta7330_01778).
- 2-Phospho-D-glycerate <=> 3-Phospho-D-glycerate (R01518, EC 5.4.2.11, 5.4.2.12). Catalysed by 2,3-bisphosphoglycerate-dependent phosphoglycerate mutase: gpmA_1 (Btheta7330_01399), gpmA_2 (Btheta7330_01635); 2,3-bisphosphoglycerate-independent phosphoglycerate mutase: gpmI (Btheta7330_04882); 2,3-bisphosphoglycerate-independent phosphoglycerate mutase: Btheta7330_00689.

This pathway is Glycine, serine and threonine metabolism - Bacteroides thetaiotaomicron 7330.
KEGG pathway btho00260
Class: Metabolism > Amino acid metabolism

Modules complete in this genome:
- Serine biosynthesis, glycerate-3P => serine (M00020)
- Glycine cleavage system (M00621)
